Organism: Saccharomyces cerevisiae
Category: Metabolite Pathway / Metabolic

Description:
The biosynthesis of cardiolipin (CL) begins in the endoplasmic reticulum. Glycerone phosphate interacts with an NADPH resulting in the release of NADP and glycerol 3-phosphate. Glycerol 3-phosphate reacts with glycerol-3-phosphate O-acyltransferase resulting in the release of 1-acyl-sn-glycerol 3-phosphate (lysophosphatidic acid or LysoPA). The resulting compound reacts with an acyl-CoA via lysophosphatidate acyltransferase, resulting in the release of a phosphatidic acid (PA or 1,2-diacyl-sn-glycerol 3-phosphate). Phosphatidic acid is transported to the mitochondrial outer membrane. Once in, it gets transported into the mitochondrial inner membrane. The phosphatidic acid reacts with cytidine triphosphate through a phosphatidate cytidyltransferase resulting in the release of a CDP-diacylglycerol (CDP-DG). The resulting compound reacts with a glycerol 3-phosphate through a CDP-diacylglycerol-glycerol-3-phosphate 3-phosphatidyltransferase resulting in the release of cytidine monophosphate and phosphatidylglycerophosphate (PGP). PGP reacts with phosphatidylglycerophosphatase GEP4 resulting in the release of phosphatidylglycerol (PG). PG reacts with a CDP-DG through a cardiolipin synthase resulting in the release of CL and cytidine monophosphate. Cardiolipin remodelling begins with the removal of an acyl chain to form 1-monolysocardiolipin (1-MLCL) via the lipase Cld1p. This is followed by the enzyme Taz1p transferring an acyl chain from a phospholipid (e.g. phosphatidylcholine) to reform cardiolipin.

Steps:
1. Hydrogen Ion + Glycerone phosphate + NADPH => NADP + Glycerol 3-phosphate
2. (2E)-Hexadecenoyl-CoA + Glycerol 3-phosphate => Coenzyme A + 1-palmitoylglycerol 3-phosphate; catalyst: Glycerol-3-phosphate O-acyltransferase (GPT2, SCT1)
3. Palmityl-CoA + 1-palmitoylglycerol 3-phosphate => Coenzyme A + PA(12:0/16:0); catalyst: oleoyl-CoA: lysophosphatidate acyltransferase (LOA1, ALE1, TGL4, SLC1, TGL5)
4. Transport: PA(12:0/16:0) [Mitochondrial Outer Membrane] => PA(12:0/16:0) [Inner Membrane]; transporter: Ups1/Mdm35p heterodimer (UPS1, MDM35)
5. Transport: PA(12:0/16:0) [Endoplasmic Reticulum] => PA(12:0/16:0) [Mitochondrial Outer Membrane]; transporter: ERMES COMPLEX (MMM1, MDM12, MDM10, MDM34)
6. PA(12:0/16:0) + Cytidine triphosphate + Hydrogen Ion => CDP-DG(12:0/16:0) + Pyrophosphate; catalyst: Phosphatidate cytidylyltransferase (CDS1, TAM41); EC 2.7.7.41
7. CDP-DG(12:0/16:0) + Glycerol 3-phosphate => Cytidine monophosphate + PGP(16:0/16:0) + Hydrogen Ion; catalyst: CDP-diacylglycerol--glycerol-3-phosphate 3-phosphatidyltransferase (PGS1); EC 2.7.8.5
8. Water + PGP(16:0/16:0) => PG(16:0/16:0) + Phosphate; catalyst: Phosphatidylglycerophosphatase GEP4, mitochondrial (GEP4); EC 3.1.3.27
9. PG(16:0/16:0) + CDP-DG(20:0/22:0) => Cytidine monophosphate + Hydrogen Ion + CL(12:0/16:0/20:0/22:0); catalyst: Cardiolipin synthase (CMP-forming) (CRD1); EC 2.7.8.41
10. CL(12:0/16:0/20:0/22:0) => CL(12:0/16:0/20:0/22:0) (the change is not specified)
11. CL(12:0/16:0/20:0/22:0) => 1-MLCL(0:0/12:0/16:0/20:0); catalyst: lipase Cldp1 (CENPK1137D_3078)
12. 1-MLCL(0:0/12:0/16:0/20:0) => 2-MLCL(12:0/16:0/20:0/0:0)
13. 2-MLCL(12:0/16:0/20:0/0:0) => 2-MLCL(12:0/16:0/20:0/0:0) (the change is not specified)
14. 2-MLCL(12:0/16:0/20:0/0:0) => CL(12:0/16:0/20:0/22:0); catalyst: transacylase Taz1p (CENPK1137D_1833)

Proteins:
Glycerol-3-phosphate O-acyltransferase 2 (GPT2, P36148); Glycerol-3-phosphate O-acyltransferase 1 (SCT1, P32784); acyl-CoA:lyso-phospholipid acyltransferase (ALE1, Q08548); Probable 1-acyl-sn-glycerol-3-phosphate acyltransferase (SLC1, P33333); Lipase 4 (TGL4, P36165); Lysophosphatidic acid:oleoyl-CoA acyltransferase 1 (LOA1, Q06508); Lipase 5 (TGL5, Q12043); CDP-diacylglycerol--glycerol-3-phosphate 3-phosphatidyltransferase (PGS1, P25578); Phosphatidate cytidylyltransferase, mitochondrial (TAM41, P53230); Phosphatidylglycerophosphatase GEP4, mitochondrial (GEP4, P38812); Protein UPS1, mitochondrial (UPS1, Q05776); Mitochondrial distribution and morphology protein 34 (MDM34, P53083); Phosphatidate cytidylyltransferase (CDS1, P38221); Mitochondrial distribution and morphology protein 35 (MDM35, O60200); Maintenance of mitochondrial morphology protein 1 (MMM1, P41800); Mitochondrial distribution and morphology protein 10 (MDM10, P18409); Mitochondrial distribution and morphology protein 12 (MDM12, Q92328); Cardiolipin synthase (CMP-forming) (CRD1, Q07560); lipase Cldp1 (CENPK1137D_3078, N1P9W4); transacylase Taz1p (CENPK1137D_1833, N1NWI7)

Metabolites:
(2E)-Hexadecenoyl-CoA; 1-MLCL(0:0/12:0/16:0/20:0); 1-palmitoylglycerol 3-phosphate; 2-MLCL(12:0/16:0/20:0/0:0); CDP-DG(12:0/16:0); CDP-DG(20:0/22:0); CL(12:0/16:0/20:0/22:0); Coenzyme A; Cytidine monophosphate; Cytidine triphosphate; Glycerol 3-phosphate; Glycerone phosphate; Hydrogen Ion; NADP; NADPH; PA(12:0/16:0); PG(16:0/16:0); PGP(16:0/16:0); Palmityl-CoA; Phosphate; Pyrophosphate; Water

References:
PMID 8196651, PMID 7961476, PMID 15210723, PMID 7476212, PMID 8789261, PMID 9169874, PMID 11544256, PMID 8196765, PMID 24374639, PMID 7608137, PMID 1332308, PMID 8972579, PMID 8203164

Pathway: Cardiolipin Biosynthesis CL(12:0/16:0/20:0/22:0) (SMP0006461, PW007259)